One subsystem of halo_metacycmodel_50 (Halo-GEM), a genome-scale metabolic model of an organism that the file does not name: 3 reactions and 4 genes.

reaction | equation | compartment | EC | gene rule | PMID
1,5-anhydro-D-fructose reductase | 1,5-anhydro-D-fructose + NADH-P-OR-NOP + H+ → 1,5-anhydro-D-mannitol + NAD(P)+ | system | 1.1.1.292 | g2881 | -
phosphohexose isomerase;phosphoglucose isomerase;glucose-6-phosphate isomerase;Glucose-6-phosphate isomerase;glucose 6-phosphate isomerase | D-glucose-6-phosphate ⇌ beta-D-fructofuranose 6-phosphate | system | 5.3.1.9 | g0457 or g3393 | -
phosphomannose isomerase;mannose-6-phosphate isomerase | D-mannose-6-phosphate ⇌ beta-D-fructofuranose 6-phosphate | system | 5.3.1.8 | g2954 | -

Subsystem: 1,5-anhydrofructose degradation